filtered-Reactions.tbl (DriesClose/Validation-PaRMMoSaHN): 4-aminobutanoate degradation V
Organism: an organism or community that the file does not name
3 reactions and 2 genes.

reaction | equation | compartment | EC | gene rule | PMID
rxn00182_c0: L-Glutamate:NAD+ oxidoreductase (deaminating) | H2O + NAD + L-Glutamate ⇌ H+ + NH3 + NADH + 2-Oxoglutarate | cytosol | 1.4.1.2 | BPNJPA_06785 | -
rxn00657_c0: beta-alanine:2-oxoglutarate aminotransferase | 2-Oxoglutarate + beta-Alanine ⇌ L-Glutamate + 3-Oxopropanoate | cytosol | 2.6.1.19 | - | -
rxn01204_c0: 4-Aminobutanoate:2-oxoglutarate aminotransferase | 2-Oxoglutarate + GABA ⇌ L-Glutamate + 4-Oxobutanoate | cytosol | 2.6.1.19 | BPNJPA_09905 | -

Genes: BPNJPA_06785, BPNJPA_09905